One subsystem of 28037.212 (emmamglass/ProbioticsAndWomensHealth), a genome-scale metabolic model of Streptococcus mitis: 6 reactions and 1 gene.
The model file names no subsystems; reactions are grouped by the subsystem or pathway that their identifiers have in BiGG, VMH, KEGG or MetaCyc, so a group may be only a fragment of its pathway.
Identifiers like std:SPPN_06190 are KEGG genes, often of other species, which seem to stand in for this genome's matching genes.

reaction | equation | compartment | EC | gene rule | PMID
2-(2'-methylthio)ethylmalate hydroxymutase | 2-(2'-Methylthio)ethylmalate <=> 3-(2'-Methylthio)ethylmalate | cytosol | 5.4.4.- | std:SPPN_06190 | -
2-(3'-methylthio)heptylmalate hydroxymutase | 2-(7'-Methylthio)heptylmalate <=> 3-(7'-Methylthio)heptylmalate | cytosol | 5.4.4.- | std:SPPN_06190 | -
2-(3'-methylthio)butylmalate hydroxymutase | 2-(4'-Methylthio)butylmalate <=> 3-(4'-Methylthio)butylmalate | cytosol | 5.4.4.- | std:SPPN_06190 | -
2-(3'-methylthio)pentylmalate hydroxymutase | 2-(5'-Methylthio)pentylmalate <=> 3-(5'-Methylthio)pentylmalate | cytosol | 5.4.4.- | std:SPPN_06190 | -
2-(3'-methylthio)hexylmalate hydroxymutase | 2-(6'-Methylthio)hexylmalate <=> 3-(6'-Methylthio)hexylmalate | cytosol | 5.4.4.- | std:SPPN_06190 | -
2-(3'-methylthio)propylmalate hydroxymutase | 2-(3'-Methylthio)propylmalate <=> 3-(3'-Methylthio)propylmalate | cytosol | 5.4.4.- | std:SPPN_06190 | -

Subsystem: Glucosinolate biosynthesis